Cardiolipin Biosynthesis CL(18:1(11Z)/22:5(4Z,7Z,10Z,13Z,16Z)/22:5(4Z,7Z,10Z,13Z,16Z)/22:5(4Z,7Z,10Z,13Z,16Z)) (SMP0094257, PW095278)

Organism: Rattus norvegicus
Category: Metabolic

Reactions and transport:
1. NADH + Dihydroxyacetone phosphate + Hydrogen Ion => NAD + Glycerol 3-phosphate; catalyst: Glycerol-3-phosphate dehydrogenase [NAD(+)], cytoplasmic (Gpd1l)
2. Glycerol 3-phosphate + cis-Vaccenoyl-CoA => Coenzyme A + LPA(18:1(11Z)/0:0); catalyst: Glycerol-3-phosphate acyltransferase 2, mitochondrial (Gpat2)
3. Osbondoyl-CoA + LPA(18:1(11Z)/0:0) => Coenzyme A + PA(18:1(11Z)/22:5(4Z,7Z,10Z,13Z,16Z)); catalyst: 1-acylglycerol-3-phosphate O-acyltransferase 1
4. Transport: PA(18:1(11Z)/22:5(4Z,7Z,10Z,13Z,16Z)) [Mitochondrial Outer Membrane] => PA(18:1(11Z)/22:5(4Z,7Z,10Z,13Z,16Z)) [Mitochondrial Inner Membrane]
5. Cytidine triphosphate + PA(18:1(11Z)/22:5(4Z,7Z,10Z,13Z,16Z)) => CDP-DG(18:1(11Z)/22:5(4Z,7Z,10Z,13Z,16Z)) + Pyrophosphate; catalyst: Phosphatidate cytidylyltransferase (Cds2); EC 2.7.7.41
6. CDP-DG(18:1(11Z)/22:5(4Z,7Z,10Z,13Z,16Z)) + Glycerol 3-phosphate => Cytidine monophosphate + PGP(18:1(11Z)/22:5(4Z,7Z,10Z,13Z,16Z)); catalyst: CDP-diacylglycerol--glycerol-3-phosphate 3-phosphatidyltransferase (Pgs1); EC 2.7.8.5
7. Water + PGP(18:1(11Z)/22:5(4Z,7Z,10Z,13Z,16Z)) => PG(18:1(11Z)/22:5(4Z,7Z,10Z,13Z,16Z)) + Phosphate; catalyst: Phosphatidylglycerophosphatase and protein-tyrosine phosphatase 1 (Ptpmt1)
8. PG(18:1(11Z)/22:5(4Z,7Z,10Z,13Z,16Z)) + CDP-DG(22:5(4Z,7Z,10Z,13Z,16Z)/22:5(4Z,7Z,10Z,13Z,16Z)) => Cytidine monophosphate + CL(18:1(11Z)/22:5(4Z,7Z,10Z,13Z,16Z)/22:5(4Z,7Z,10Z,13Z,16Z)/22:5(4Z,7Z,10Z,13Z,16Z)); catalyst: Cardiolipin synthase (CMP-forming) (Crls1)

Linked pathways:
Glycolysis via Dihydroxyacetone phosphate

Proteins:
Phosphatidate cytidylyltransferase (Cds2, G3V8W2); Phosphatidylglycerophosphatase and protein-tyrosine phosphatase 1 (Ptpmt1, G3V7B6); CDP-diacylglycerol--glycerol-3-phosphate 3-phosphatidyltransferase (Pgs1, D4A5W8); Cardiolipin synthase (CMP-forming) (Crls1, Q5U2V5); Glycerol-3-phosphate dehydrogenase [NAD(+)] (Gpd1l, D3ZAP9); Glycerol-3-phosphate acyltransferase 2, mitochondrial (Gpat2, D3ZI76); 1-acylglycerol-3-phosphate O-acyltransferase 1

Metabolites:
CDP-DG(18:1(11Z)/22:5(4Z,7Z,10Z,13Z,16Z)); CDP-DG(22:5(4Z,7Z,10Z,13Z,16Z)/22:5(4Z,7Z,10Z,13Z,16Z)); CL(18:1(11Z)/22:5(4Z,7Z,10Z,13Z,16Z)/22:5(4Z,7Z,10Z,13Z,16Z)/22:5(4Z,7Z,10Z,13Z,16Z)); Coenzyme A; Cytidine monophosphate; Cytidine triphosphate; Dihydroxyacetone phosphate; Glycerol 3-phosphate; Hydrogen Ion; LPA(18:1(11Z)/0:0); NAD; NADH; Osbondoyl-CoA; PA(18:1(11Z)/22:5(4Z,7Z,10Z,13Z,16Z)); PG(18:1(11Z)/22:5(4Z,7Z,10Z,13Z,16Z)); PGP(18:1(11Z)/22:5(4Z,7Z,10Z,13Z,16Z)); Phosphate; Pyrophosphate; Water; cis-Vaccenoyl-CoA

Summary:
Cardiolipin (CL) is an important component of the inner mitochondrial membrane where it constitutes about 20% of the total lipid composition. It is essential for the optimal function of numerous enzymes that are involved in mitochondrial energy metabolism (Wikipedia). Cardiolipin biosynthesis occurs mainly in the mitochondria, but there also exists an alternative synthesis route for CDP-diacylglycerol that takes place in the endoplasmic reticulum. This second route may supplement this pathway. All membrane-localized enzymes are coloured dark green in the image. First, dihydroxyacetone phosphate (or glycerone phosphate) from glycolysis is used by the cytosolic enzyme glycerol-3-phosphate dehydrogenase [NAD(+)] to synthesize sn-glycerol 3-phosphate. Second, the mitochondrial outer membrane enzyme glycerol-3-phosphate acyltransferase esterifies an acyl-group to the sn-1 position of sn-glycerol 3-phosphate to form 1-acyl-sn-glycerol 3-phosphate (lysophosphatidic acid or LPA). Third, the enzyme 1-acyl-sn-glycerol-3-phosphate acyltransferase converts LPA into phosphatidic acid (PA or 1,2-diacyl-sn-glycerol 3-phosphate) by esterifying an acyl-group to the sn-2 position of the glycerol backbone. PA is then transferred to the inner mitochondrial membrane to continue cardiolipin synthesis. Fourth, magnesium-dependent phosphatidate cytidylyltransferase catalyzes the conversion of PA into CDP-diacylglycerol. Fifth, CDP-diacylglycerol--glycerol-3-phosphate 3-phosphatidyltransferase synthesizes phosphatidylglycerophosphate (PGP). Sixth, phosphatidylglycerophosphatase and protein-tyrosine phosphatase dephosphorylates PGP to form phosphatidylglycerol (PG). Last, cardiolipin synthase catalyzes the synthesis of cardiolipin by transferring a phosphatidyl group from a second CDP-diacylglycerol to PG. It requires a divalent metal cation cofactor.